One subsystem of Gut microbiome atlas model msp_0299, a genome-scale metabolic model of [Eubacterium] ramulus (metagenomic species pangenome msp_0299): 16 reactions.
The model file names no subsystems; reactions are grouped by the subsystem or pathway that their identifiers have in BiGG, VMH, KEGG or MetaCyc, so a group may be only a fragment of its pathway.

reaction | equation | compartment | EC | gene rule | PMID
(R)-Mevalonate:NAD+ oxidoreductase (CoA-acetylating) | 2 NAD + CoA + Mevalonic acid ⇌ 2 NADH + 2 H+ + HMG-CoA | cytosol | 1.1.1.88 | - | -
ATP:(R)-5-phosphomevalonate phosphotransferase | ATP + 5-phosphomevalonate ⇌ ADP + 5-diphosphomevalonate | cytosol | 2.7.4.2 | - | -
ATP:(R)-5-diphosphomevalonate carboxy-lyase (dehydrating) | ATP + 5-diphosphomevalonate → ADP + Phosphate + CO2 + Isopentenyldiphosphate | cytosol | 4.1.1.33 | - | -
Isopentenyl-diphosphate delta3-delta2-isomerase | Isopentenyldiphosphate ⇌ DMAPP | cytosol | 5.3.3.2 | - | -
Dimethylallyl-diphosphate:isopentenyl-diphosphate | Isopentenyldiphosphate + DMAPP → PPi + Geranyldiphosphate | cytosol | 2.5.1.1, 2.5.1.10, 2.5.1.29 | - | -
Geranyl-diphosphate:isopentenyl-diphosphate geranyltrans-transferase | Isopentenyldiphosphate + Geranyldiphosphate → PPi + Farnesyldiphosphate | cytosol | 2.5.1.1, 2.5.1.10, 2.5.1.29 | - | -
trans,trans-Farnesyl-diphosphate:isopentenyl-diphosphate | Isopentenyldiphosphate + Farnesyldiphosphate → PPi + Geranylgeranyl diphosphate | cytosol | 2.5.1.29 | - | -
decaprenyl synthase | 7 Isopentenyldiphosphate + Farnesyldiphosphate → 7 PPi + all trans Decaprenyl diphosphate | cytosol | 2.5.1.91 | - | -
di-trans,poly-cis-Decaprenyl-diphosphate:isopentenyl-diphosphate | 7 Isopentenyldiphosphate + trans,trans,cis-Geranylgeranyl diphosphate → 7 PPi + Bactoprenyl diphosphate | cytosol | 2.5.1.31 | - | -
CTP: 2-C-Methyl-D-erythritol 4-phosphate cytidylyltransferase | CTP + 2-C-methyl-D-erythritol4-phosphate ⇌ PPi + 4--cytidine5-diphospho-2-C-methyl-D-erythritol | cytosol | 2.7.7.60 | - | -
ATP: 4-(Cytidine 5'-diphospho)-2-C-methyl-D-erythritol | ATP + 4--cytidine5-diphospho-2-C-methyl-D-erythritol ⇌ ADP + 2-phospho-4--cytidine5-diphospho-2-C-methyl-D-erythritol | cytosol | 2.7.1.148 | - | -
2-Phospho-4-(cytidine 5'-diphospho)-2-C-methyl-D-erythritol | CMP + 2-C-methyl-D-erythritol2-4-cyclodiphosphate → 2-phospho-4--cytidine5-diphospho-2-C-methyl-D-erythritol | cytosol | 4.6.1.12 | - | -
1-Deoxy-D-xylulose-5-phosphate isomeroreductase | NADP + 2-C-methyl-D-erythritol4-phosphate ⇌ NADPH + H+ + 1-deoxy-D-xylulose5-phosphate | cytosol | 1.1.1.267 | - | -
(E)-4-hydroxy-3-methylbut-2-en-1-yl-diphosphate:oxidized ferredoxinoxidoreductase (hydrating) | 2-C-methyl-D-erythritol2-4-cyclodiphosphate + 2 Reducedferredoxin ⇌ H2O + 1-Hydroxy-2-methyl-2-butenyl 4-diphosphate + 2 Oxidizedferredoxin | cytosol | 1.17.7.1 | - | -
isopentenyl-diphosphate:NAD(P)+ oxidoreductase | NADPH + H+ + 1-Hydroxy-2-methyl-2-butenyl 4-diphosphate → H2O + NADP + Isopentenyldiphosphate | cytosol | 1.17.1.2 | - | -
1-hydroxy-2-methyl-2-(E)-butenyl 4-diphosphate reductase (dmpp) | NADH + H+ + 1-Hydroxy-2-methyl-2-butenyl 4-diphosphate → H2O + NAD + DMAPP | cytosol | 1.17.1.2 | - | -

Subsystem: Terpenoid backbone biosynthesis